BiGGr 562_58213: Murein Recycling
Organism: Escherichia coli (genome 562.58213)
5 reactions and 5 genes.
The model file names no subsystems; reactions are grouped by the subsystem or pathway that their identifiers have in BiGG, VMH, KEGG or MetaCyc, so a group may be only a fragment of its pathway.

1. N-acetylglucosamine kinase (ACGAMK), EC 2.7.1.59
   N-acetyl-D-glucosamine + ATP(4-) => N-acetyl-D-glucosamine 6-phosphate(2-) + ADP(3-) + hydron  (cytosol)
   Genes: KAMOBLFA_02582

2. L-alanyl-gamma-glutamate epimerase (ALAGLUE), EC 5.1.1.20
   L-alanyl-D-glutamate(1-) <=> L-alanyl-L-glutamate(1-)  (cytosol)
   Genes: KAMOBLFA_02350

3. L-alanyl-gamma-L-glutamate peptidase (LALGP), EC 3.4.13.18
   L-alanyl-L-glutamate(1-) + H2O => L-alanine + L-glutamate(1-)  (cytosol)
   Genes: KAMOBLFA_03433

4. 1,6-anhydrous-N-Acetylmuramate kinase (ANHMK)
   1,6-anhydro-N-acetyl-beta-muramate + ATP(4-) + H2O => N-acetyl-beta-muramate 6-phosphate + ADP(3-) + hydron  (cytosol)
   Genes: KAMOBLFA_02141

5. D-alanine-D-alanine dipeptidase (ALAALAD), EC 3.4.13.22
   D-alanyl-D-alanine zwitterion + H2O => 2 D-alanine  (cytosol)
   Genes: GAP

Genes: KAMOBLFA_02582, KAMOBLFA_02350, KAMOBLFA_03433, KAMOBLFA_02141, GAP